One subsystem of AGORA 1.03 Slackia piriformis YIT 12062, a genome-scale metabolic model of Slackia piriformis YIT 12062: 6 reactions and 7 genes.

1. glutamate racemase, EC 5.1.1.3
   D-Glutamate ⇌ L-glutamate(1-)  (cytosol)
   Genes: 742818.3.peg.1135

2. Glutamine Synthetase, EC 6.3.1.2
   ATP + L-glutamate(1-) + Ammonium → ADP + L-glutamine + H+ + phosphate  (cytosol)
   Genes: 742818.3.peg.1530 or 742818.3.peg.458 or 742818.3.peg.88

3. L-Glutamate:NADP+ oxidoreductase (transaminating)
   2 L-glutamate(1-) + NADP+ ⇌ 2-Oxoglutarate + L-glutamine + H+ + NADPH  (cytosol)
   Genes: g.27488.CDS.840 and unknown gene

4. glutamate dehydrogenase (NADP), EC 1.4.1.13, 1.4.1.3, 1.4.1.4
   L-glutamate(1-) + H2O + NADP+ ⇌ 2-Oxoglutarate + H+ + NADPH + Ammonium  (cytosol)
   Genes: 742818.3.peg.990

5. glutamate synthase (NADPH), EC 1.4.1.13
   2-Oxoglutarate + L-glutamine + H+ + NADPH → 2 L-glutamate(1-) + NADP+  (cytosol)
   Genes: 742818.3.peg.460

6. 1-pyrroline-5-carboxylate dehydrogenase, EC 1.2.1.88, 1.5.1.12
   1-Pyrroline-5-carboxylate + 2 H2O + NAD+ → L-glutamate(1-) + H+ + NADH  (cytosol)

Genes: 742818.3.peg.1530, 742818.3.peg.458, 742818.3.peg.88, 742818.3.peg.990, g.27488.CDS.840, 742818.3.peg.1135, 742818.3.peg.460

Subsystem: Glutamate metabolism